acIB2_SEED_model (celawson87/reverseEcology): Cysteine and methionine metabolism
Organism: an organism or community that the file does not name
9 reactions and 16 genes.
The model file names no subsystems; reactions are grouped by the subsystem or pathway that their identifiers have in BiGG, VMH, KEGG or MetaCyc, so a group may be only a fragment of its pathway.

1. serine O-acetyltransferase (rxn00423_c0), EC 2.3.1.30
   L-Serine + Acetyl-CoA -> CoA + O-Acetyl-L-serine  (cytosol_0)
   Genes: acIB2-FNE-F8_CDS_3207 or acIB2-FNE-F8_CDS_2053

2. O3-Acetyl-L-serine acetate-lyase (adding hydrogen sulfide) (rxn00649_c0), EC 2.5.1.47
   H2S + O-Acetyl-L-serine -> H+ + L-Cysteine + Acetate  (cytosol_0)
   Genes: acIB2-FNE-F8_CDS_2054 or acIB2-FNE-F8_CDS_2219 or acIB2-FNE-F8_CDS_3019 or acIB2-FNE-F8_CDS_2489 or acIB2-FNE-F8_CDS_3208

3. Acetyl-CoA:L-homoserine O-acetyltransferase (rxn01303_c0), EC 2.3.1.31
   L-Homoserine + Acetyl-CoA -> O-Acetyl-L-homoserine + CoA  (cytosol_0)
   Genes: acIB2-FNE-F8_CDS_2626

4. O-Acetyl-L-homoserine acetate-lyase (adding methanethiol) (rxn06078_c0), EC 2.5.1.49
   O-Acetyl-L-homoserine + H2S2O3 + trdrd -> trdox + Homocysteine + Sulfite + Acetate  (cytosol_0)
   Genes: acIB2-FNE-F8_CDS_2025 or acIB2-FNE-F8_CDS_2721 or acIB2-FNE-F8_CDS_2041 or acIB2-FNE-F8_CDS_2559 or acIB2-FNE-F8_CDS_2781

5. 5-Methyltetrahydrofolate:L-homocysteine S-methyltransferase (rxn00693_c0), EC 2.1.1.14
   5-Methyltetrahydrofolate + Homocysteine <-> L-Methionine + Tetrahydrofolate  (cytosol_0)
   Genes: acIB2-FNE-F8_CDS_3728

6. ATP:L-methione S-adenosyltransferase (rxn00126_c0), EC 2.5.1.6
   L-Methionine + ATP + H2O -> Phosphate + S-Adenosyl-L-methionine + PPi  (cytosol_0)
   Genes: acIB2-FNE-F8_CDS_2642

7. L-methionine:oxidized-thioredoxin S-oxidoreductase (rxn06077_c0), EC 1.8.4.13
   trdox + L-Methionine + H2O <-> L-Methionine S-oxide + trdrd  (cytosol_0)
   Genes: acIB2-FNE-F8_CDS_2778

8. O-Acetyl-L-homoserine acetate-lyase (adding methanethiol) (rxn00952_c0), EC 4.2.99.10
   O-Acetyl-L-homoserine + H2S -> H+ + Homocysteine + Acetate  (cytosol_0)
   Genes: acIB2-FNE-F8_CDS_2025 or acIB2-FNE-F8_CDS_2721 or acIB2-FNE-F8_CDS_2041 or acIB2-FNE-F8_CDS_2559 or acIB2-FNE-F8_CDS_2781

9. O-Succinyl-L-homoserine succinate-lyase (adding cysteine) (rxn05957_c0), EC 2.5.1.48
   H2S + O-Succinyl-L-homoserine -> H+ + Succinate + Homocysteine  (cytosol_0)
   Genes: acIB2-FNE-F8_CDS_2025 or acIB2-FNE-F8_CDS_2721 or acIB2-FNE-F8_CDS_2041 or acIB2-FNE-F8_CDS_2559 or acIB2-FNE-F8_CDS_2781

Genes: acIB2-FNE-F8_CDS_2025, acIB2-FNE-F8_CDS_2721, acIB2-FNE-F8_CDS_2041, acIB2-FNE-F8_CDS_2559, acIB2-FNE-F8_CDS_2781, acIB2-FNE-F8_CDS_2054, acIB2-FNE-F8_CDS_2219, acIB2-FNE-F8_CDS_3019, acIB2-FNE-F8_CDS_2489, acIB2-FNE-F8_CDS_3208, acIB2-FNE-F8_CDS_3728, acIB2-FNE-F8_CDS_3207, acIB2-FNE-F8_CDS_2053, acIB2-FNE-F8_CDS_2626, acIB2-FNE-F8_CDS_2642, acIB2-FNE-F8_CDS_2778